Terpenoid backbone biosynthesis in Bacteroides vulgatus mpk
Subsystem of AGORA2 Bacteroides vulgatus mpk, a genome-scale metabolic model of Bacteroides vulgatus mpk, version 2.01. It holds 12 reactions and 8 genes.

1. 1-deoxy-D-xylulose 5-phosphate synthase, EC 4.1.3.37
   Glyceraldehyde 3-phosphate + H+ + Pyruvate → CO2 + 1-deoxy-D-xylulose 5-phosphate  (cytosol)
   Genes: Bacteroides_vulgatus_mpk__.RAST.CDS.336 or Bacteroides_vulgatus_mpk__.RAST.CDS.3346

2. 1-deoxy-D-xylulose reductoisomerase, reversible, EC 1.1.1.267
   1-deoxy-D-xylulose 5-phosphate + H+ + NADPH ⇌ 2-C-methyl-D-erythritol 4-phosphate + NADP+  (cytosol)
   Genes: Bacteroides_vulgatus_mpk__.RAST.CDS.475

3. 2-C-methyl-D-erythritol 4-phosphate cytidylyltransferase, EC 2.7.7.60
   2-C-methyl-D-erythritol 4-phosphate + CTP + H+ → 4-(cytidine 5-diphospho)-2-C-methyl-D-erythritol + Diphosphate  (cytosol)
   Genes: Bacteroides_vulgatus_mpk__.RAST.CDS.5060

4. 4-(cytidine 5-diphospho)-2-C-methyl-D-erythritol kinase, EC 2.7.1.148
   4-(cytidine 5-diphospho)-2-C-methyl-D-erythritol + ATP → 2-phospho-4-(cytidine 5-diphospho)-2-C-methyl-D-erythritol + ADP + H+  (cytosol)
   Genes: Bacteroides_vulgatus_mpk__.RAST.CDS.3647

5. 2-C-methyl-D-erythritol 2,4-cyclodiphosphate synthase, EC 4.6.1.12
   2-phospho-4-(cytidine 5-diphospho)-2-C-methyl-D-erythritol → 2-C-methyl-D-erythritol 2,4-cyclodiphosphate + CMP  (cytosol)
   Genes: Bacteroides_vulgatus_mpk__.RAST.CDS.489

6. 2C-methyl-D-erythritol 2,4 cyclodiphosphate dehydratase, EC 1.17.7.1
   2-C-methyl-D-erythritol 2,4-cyclodiphosphate + NADH → 1-hydroxy-2-methyl-2-(E)-butenyl 4-diphosphate + H2O + NAD+  (cytosol)
   Genes: Bacteroides_vulgatus_mpk__.RAST.CDS.1868

7. 1-hydroxy-2-methyl-2-(E)-butenyl 4-diphosphate reductase (dmpp), EC 1.17.1.2
   1-hydroxy-2-methyl-2-(E)-butenyl 4-diphosphate + H+ + NADH → Dimethylallyl diphosphate + H2O + NAD+  (cytosol)
   Genes: Bacteroides_vulgatus_mpk__.RAST.CDS.1393

8. 4-hydroxy-3-methylbut-2-enyl diphosphate reductase (NADP), reversible, EC 1.17.1.2
   1-hydroxy-2-methyl-2-(E)-butenyl 4-diphosphate + H+ + NADPH ⇌ Dimethylallyl diphosphate + H2O + NADP+  (cytosol)
   Genes: Bacteroides_vulgatus_mpk__.RAST.CDS.1393

9. 1-hydroxy-2-methyl-2-(E)-butenyl 4-diphosphate reductase (ipdp), EC 1.17.1.2
   1-hydroxy-2-methyl-2-(E)-butenyl 4-diphosphate + H+ + NADH → H2O + Isopentenyl diphosphate + NAD+  (cytosol)
   Genes: Bacteroides_vulgatus_mpk__.RAST.CDS.1393

10. all-trans-Heptaprenyltransferase, EC 2.5.1.90
   all-trans-Heptaprenyl diphosphate + Isopentenyl diphosphate → all-trans-Octaprenyl diphosphate + Diphosphate  (cytosol)

11. prenyl transferase, EC 2.5.1.30
   Farnesyl diphosphate + 4 Isopentenyl diphosphate → all-trans-Heptaprenyl diphosphate + 4 Diphosphate  (cytosol)

12. isopentenyl-diphosphateNAD(P)+ oxidoreductase, EC 1.17.1.2
   1-hydroxy-2-methyl-2-(E)-butenyl 4-diphosphate + H+ + NADPH → H2O + Isopentenyl diphosphate + NADP+  (cytosol)
   Genes: Bacteroides_vulgatus_mpk__.RAST.CDS.1393